Vitamin B6 metabolism in Campylobacter jejuni subsp doylei 269 97
Subsystem of AGORA2 Campylobacter jejuni subsp doylei 269 97, a genome-scale metabolic model of Campylobacter jejuni subsp doylei 269 97, version 2.01. It holds 14 reactions and 14 genes.

1. 2-(Acetamidomethylene)succinate amidohydrolase (deaminating,decarboxylating) (2ACAMSUCCAH)
   2-(Acetamidomethylene)succinate + 2 Water + proton -> Acetate + Carbon dioxide + Ammonium + Succinic semialdehyde  (cytosol)
   Genes: JJD26997_RS03725

2. Erythrose 4-phosphate dehydrogenase (E4PD), EC 1.2.1.72
   D-Erythrose 4-phosphate + Water + Nicotinamide adenine dinucleotide <-> 4-Phospho-D-erythronate + 2 proton + Nicotinamide adenine dinucleotide - reduced  (cytosol)
   Genes: 360109.1.1720.peg

3. Erythronate 4-phosphate (4per) dehydrogenase (PERD), EC 1.1.1.290
   4-Phospho-D-erythronate + Nicotinamide adenine dinucleotide <-> proton + Nicotinamide adenine dinucleotide - reduced + 2-Oxo-3-hydroxy-4-phosphobutanoate  (cytosol)
   Genes: 360109.1.924_4.peg

4. O-Phospho-4-hydroxy-L-threonine:2-oxoglutarate aminotransferase (OHPBAT), EC 2.6.1.52
   L-glutamate + 2-Oxo-3-hydroxy-4-phosphobutanoate <-> 2-Oxoglutarate + O-Phospho-4-hydroxy-L-threonine  (cytosol)
   Genes: 360109.1.1614.peg

5. 4-Hydroxy-L-threonine synthase (4HTHRS), EC 4.2.3.1
   Water + O-Phospho-4-hydroxy-L-threonine -> 4-Hydroxy-L-threonine + hydrogenphosphate  (cytosol)
   Genes: JJD26997_RS05570 or WP_011990339.1

6. NAD-dependent threonine 4-phosphate dehydrogenase (PHTHRDH), EC 1.1.1.262
   Nicotinamide adenine dinucleotide + O-Phospho-4-hydroxy-L-threonine <-> 2-Amino-3-oxo-4-phosphonooxybutyrate + proton + Nicotinamide adenine dinucleotide - reduced  (cytosol)
   Genes: 360109.1.478_6.peg

7. 4-hydroxythreonine-4-phosphate dehydrogenase (AMOPBHL), EC 1.1.1.262
   2-Amino-3-oxo-4-phosphonooxybutyrate + proton -> 3-Amino-2-oxopropyl phosphate + Carbon dioxide  (cytosol)
   Genes: JJD26997_RS02230 or WP_011989793.1

8. pyridoxine 5-phosphate synthase (PDX5PSYN), EC 2.6.99.2
   3-Amino-2-oxopropyl phosphate + 1-deoxy-D-xylulose 5-phosphate -> 2 Water + proton + Pyridoxine 5-phosphate + hydrogenphosphate  (cytosol)
   Genes: 360109.1.479.peg

9. pyridoxine 5-phosphate oxidase (anaerboic (PDX5PO2), EC 1.4.3.5
   Nicotinamide adenine dinucleotide + Pyridoxine 5-phosphate -> proton + Nicotinamide adenine dinucleotide - reduced + Pyridoxal 5-phosphate  (cytosol)

10. 4-(phosphonooxy)threonine:NAD oxidoreductase (POTOR)
   Nicotinamide adenine dinucleotide + O-Phospho-4-hydroxy-L-threonine <-> 3-Amino-2-oxopropyl phosphate + Carbon dioxide + Nicotinamide adenine dinucleotide - reduced  (cytosol)
   Genes: JJD26997_RS02230 or WP_011989793.1

11. Pyridoxamine Kinase (PYDAMK), EC 2.7.1.35
   ATP + Pyridoxamine -> ADP + proton + Pyridoxamine 5-phosphate  (cytosol)
   Genes: WP_011989532.1 or JJD26997_RS00680

12. Pyridoxamine 5-Phosphate Oxidase (PYAM5POr), EC 1.4.3.5
   Water + O2 + Pyridoxamine 5-phosphate -> Hydrogen peroxide + Ammonium + Pyridoxal 5-phosphate  (cytosol)
   Genes: WP_011989961.1 or WP_011990567.1

13. Pyridoxal Kinase (PYDXK), EC 2.7.1.35
   ATP + Pyridoxal -> ADP + proton + Pyridoxal 5-phosphate  (cytosol)
   Genes: JJD26997_RS00680 or WP_011989532.1

14. Pyridoxine Kinase (PYDXNK), EC 2.7.1.35
   ATP + Pyridoxine -> ADP + proton + Pyridoxine 5-phosphate  (cytosol)
   Genes: WP_011989532.1 or JJD26997_RS00680

Genes: JJD26997_RS03725, JJD26997_RS05570, WP_011990339.1, JJD26997_RS02230, WP_011989793.1, 360109.1.1720.peg, 360109.1.1614.peg, 360109.1.479.peg, 360109.1.924_4.peg, 360109.1.478_6.peg, WP_011989961.1, WP_011990567.1, WP_011989532.1, JJD26997_RS00680